AGORA2 Clostridium clostridioforme 90A7: Valine, leucine, and isoleucine metabolism
Organism: Clostridium clostridioforme 90A7
26 reactions and 32 genes.

- (R)-2,3-Dihydroxy-3-methylpentanoate + NADP+ ⇌ (R)-3-Hydroxy-3-methyl-2-oxopentanoate + H+ + NADPH in the cytosol. (R)-2,3-Dihydroxy-3-methylpentanoate:NADP+ oxidoreductase (EC 1.1.1.86), encoded by (HMPREF1082_RS08640 or WP_002569357.1) or (WP_002569357.1 or HMPREF1082_RS08640).
- (S)-2-Aceto-2-hydroxybutanoate ⇌ (R)-3-Hydroxy-3-methyl-2-oxopentanoate in the cytosol. (S)-2-Aceto-2-hydroxybutanoate isomerase (EC 1.1.1.86, 5.4.99.3), encoded by (HMPREF1082_RS08640 or WP_002569357.1) or (HMPREF1082_RS08640 or WP_002569357.1).
- (R)-2-Methylmalate ⇌ 2-Methylmaleate + H2O in the cytosol. (R)-2-methylmalate dehydratase, encoded by HMPREF1082_RS21790 or HMPREF1082_RS18965 or HMPREF1082_RS11695.
- 2-Methylmaleate + H2O ⇌ D-erythro-3-Methylmalate in the cytosol. 3-isopropylmalate/(R)-2-methylmalate dehydratase, encoded by HMPREF1082_RS18965 or HMPREF1082_RS11695 or HMPREF1082_RS21790.
- D-erythro-3-Methylmalate + NAD+ → 2-Oxobutanoate + CO2 + NADH in the cytosol. (2R,3S)-3-methylmalate:NAD+ oxidoreductase, encoded by HMPREF1082_RS03240 or WP_002589564.1.
- 2-Oxobutanoate + Hydroxy ethyl Thiamin diphosphate ⇌ (S)-2-Aceto-2-hydroxybutanoate + Thiamine diphosphate in the cytosol. (S)-2-Aceto-2-hydroxybutanoate pyruvate-lyase (carboxylating) (EC 2.2.1.6), encoded by (WP_002569358.1 or HMPREF1082_RS08635) and (HMPREF1082_RS04820 or HMPREF1082_RS03250).
- H+ + Pyruvate + Thiamine diphosphate → CO2 + Hydroxy ethyl Thiamin diphosphate in the cytosol. pyruvatethiamin diphosphate acetaldehydetransferase (EC 2.2.1.6), encoded by (HMPREF1082_RS03250 or HMPREF1082_RS04820) and (HMPREF1082_RS08635 or WP_002569358.1).
- (S)-2-Acetolactate + Thiamine diphosphate ⇌ Hydroxy ethyl Thiamin diphosphate + Pyruvate in the cytosol. 2-Acetolactate pyruvate-lyase (carboxylating) (EC 2.2.1.6), encoded by (HMPREF1082_RS03250 or HMPREF1082_RS04820) and (HMPREF1082_RS08635 or WP_002569358.1).
- (R)-2,3-Dihydroxy-3-methylbutanoate → 3-methyl-2-oxobutanoate + H2O in the cytosol. dihydroxy-acid dehydratase (2,3-dihydroxy-3-methylbutanoate) (EC 4.2.1.9), encoded by HMPREF1082_RS01250 or HMPREF1082_RS13455 or WP_002575868.1 or HMPREF1082_RS24655 or WP_002589346.1 or WP_002592144.1 or HMPREF1082_RS03245 or WP_002571664.1.
- 3-Carboxy-3-hydroxy-4-methylpentanoate + CoA + H+ ⇌ 3-methyl-2-oxobutanoate + Acetyl-CoA + H2O in the cytosol. 3-methyl-2-oxobutanoate synthase (EC 2.3.3.13, 4.1.3.12), encoded by HMPREF1082_RS02040 or WP_002568330.1.
- 2-Oxoglutarate + L-valine ⇌ 3-methyl-2-oxobutanoate + L-glutamate in the cytosol. Valine Transaminase (EC 2.6.1.42, 2.6.1.6), encoded by HMPREF1082_RS01715.
- 2-Oxoglutarate + L-isoleucine ⇌ 3-methyl-2-oxopentanoate + L-glutamate in the cytosol. Isoleucine Transaminase (EC 2.6.1.42), encoded by HMPREF1082_RS01715.
- 3-methyl-2-oxopentanoate + CoA + NAD+ → 2-methylbutanoyl-CoA(4-) + CO2 + NADH in the cytosol. 2-oxoisovalerate dehydrogenase (acylating; 3-methyl-2-oxopentanoate) (EC 1.2.1.25), no gene assigned.
- 2-Oxoglutarate + L-leucine ⇌ 4-methyl-2-oxopentanoate + L-glutamate in the cytosol. Leucine Transaminase (EC 2.6.1.42, 2.6.1.6, 2.6.1.67), encoded by HMPREF1082_RS01715.
- 4-methyl-2-oxopentanoate + CoA + NAD+ ⇌ CO2 + Isovaleryl-CoA + NADH in the cytosol. 2-oxoisovalerate dehydrogenase (acylating; 4-methyl-2-oxopentaoate) (EC 1.2.1.25), no gene assigned.
- (R)-2,3-Dihydroxy-3-methylpentanoate → 3-methyl-2-oxopentanoate + H2O in the cytosol. Dihydroxy-acid dehydratase (2,3-dihydroxy-3-methylpentanoate) (EC 4.2.1.9), encoded by WP_002575868.1 or HMPREF1082_RS13455 or HMPREF1082_RS01250 or WP_002589346.1 or WP_002592144.1 or HMPREF1082_RS24655 or WP_002571664.1 or HMPREF1082_RS03245.
- 3-Carboxy-2-hydroxy-4-methylpentanoate + NAD+ ⇌ 3-Carboxy-4-methyl-2-oxopentanoate + H+ + NADH in the cytosol. 3-isopropylmalate dehydrogenase (EC 1.1.1.85), encoded by (HMPREF1082_RS03240 or WP_002589564.1) or (HMPREF1082_RS03240 or WP_002589564.1).
- 3-Carboxy-4-methyl-2-oxopentanoate + H+ → 4-methyl-2-oxopentanoate + CO2 in the cytosol. 2-Oxo-4-methyl-3-carboxypentanoate decarboxylation (EC 1.1.1.85), encoded by HMPREF1082_RS03240 or WP_002589564.1.
- 3-Carboxy-2-hydroxy-4-methylpentanoate ⇌ 2-Isopropylmaleate + H2O in the cytosol. 3-isopropylmalate dehydratase (EC 4.2.1.33), encoded by (HMPREF1082_RS08655 or WP_002590154.1) or (HMPREF1082_RS08650 or WP_002590153.1) or ((HMPREF1082_RS08650 or WP_002590153.1) and (WP_002590154.1 or HMPREF1082_RS08655)).
- 2-Isopropylmaleate + H2O ⇌ 3-Carboxy-3-hydroxy-4-methylpentanoate in the cytosol. 2-isopropylmalate hydratase (EC 4.2.1.33), encoded by (WP_002590154.1 or HMPREF1082_RS08655) or (HMPREF1082_RS08650 or WP_002590153.1) or ((WP_002590154.1 or HMPREF1082_RS08655) and (HMPREF1082_RS08650 or WP_002590153.1)).
- (R)-2,3-Dihydroxy-3-methylbutanoate + NADP+ ⇌ (S)-2-Acetolactate + H+ + NADPH in the cytosol. ketol-acid reductoisomerase (2,3-dihydroxy-3-methylbutanoate) (EC 1.1.1.86), encoded by (HMPREF1082_RS08640 or WP_002569357.1) or (WP_002569357.1 or HMPREF1082_RS08640).
- (S)-2-Acetolactate ⇌ 2-Oxo-3-hydroxyisovalerate in the cytosol. (S)-2-Acetolactate isomerase (EC 5.4.99.3, 1.1.1.86), encoded by WP_002569357.1 or HMPREF1082_RS08640.
- (R)-2,3-Dihydroxy-3-methylbutanoate + NADP+ ⇌ 2-Oxo-3-hydroxyisovalerate + H+ + NADPH in the cytosol. ketol-acid reductoisomerase (2,3-dihydroxy-3-methylbutanoate) (EC 1.1.1.86), encoded by (WP_002569357.1 or HMPREF1082_RS08640) or (WP_002569357.1 or HMPREF1082_RS08640).
- 2-methylacetoacetyl-CoA(4-) + CoA → Acetyl-CoA + Propanoyl-CoA in the cytosol. 2-Methylacetyl-CoA thiolase (EC 2.3.1.16), encoded by HMPREF1082_RS15910 or WP_002565501.1 or HMPREF1082_RS00030 or HMPREF1082_RS11360.
- 3-methylbut-2-enoyl-CoA(4-) + ATP + Bicarbonate ⇌ trans-3-methylglutaconyl-CoA(5-) + ADP + H+ + phosphate in the cytosol. Methylcrotonyl-CoA carboxylase (EC 6.4.1.4), encoded by HMPREF1082_RS02680.
- L-erythro-3-Methylmalyl-CoA ⇌ H2O + H+ + Mesaconyl-CoA in the cytosol. (2R,3S)-2-methylmalyl-CoA hydro-lyase (2-methylfumaryl-CoA-forming), encoded by HMPREF1082_RS14205.

Genes: HMPREF1082_RS08640, WP_002569357.1, HMPREF1082_RS21790, HMPREF1082_RS18965, HMPREF1082_RS11695, HMPREF1082_RS02040, WP_002568330.1, WP_002569358.1, HMPREF1082_RS08635, HMPREF1082_RS04820, HMPREF1082_RS03250, HMPREF1082_RS01250, HMPREF1082_RS13455, WP_002575868.1, HMPREF1082_RS24655, WP_002589346.1, WP_002592144.1, HMPREF1082_RS03245, WP_002571664.1, HMPREF1082_RS01715, HMPREF1082_RS03240, WP_002589564.1, HMPREF1082_RS08655, WP_002590154.1, HMPREF1082_RS08650, WP_002590153.1, HMPREF1082_RS15910, WP_002565501.1, HMPREF1082_RS00030, HMPREF1082_RS11360, HMPREF1082_RS02680, HMPREF1082_RS14205